One subsystem of 1206745.3 (emmamglass/PATHGENN), a genome-scale metabolic model of Helicobacter cinaedi CCUG 18818 = ATCC BAA-847: 16 reactions and 24 genes.
The model file names no subsystems; reactions are grouped by the subsystem or pathway that their identifiers have in BiGG, VMH, KEGG or MetaCyc, so a group may be only a fragment of its pathway.
Identifiers like paru:CYR75_05580 are KEGG genes, often of other species, which seem to stand in for this genome's matching genes.

reaction | equation | compartment | EC | gene rule | PMID
Alanine--Glyoxylate Aminotransferase | L-Alanine + Glyoxalate <-> Pyruvate + Glycine | cytosol | 2.6.1.44 | paru:CYR75_05580 | -
2-Oxosuccinamate amidohydrolase | 2-Oxosuccinamate + H2O <-> NH3 + Oxaloacetate | cytosol | 3.5.1.-, 3.5.1.3 | hcb:HCBAA847_0334 | -
2-oxoglutarate-glutamate aminotransferase | 2-Oxoglutarate + L-Aspartate <-> L-Glutamate + Oxaloacetate | cytosol | 2.6.1.1 | hcb:HCBAA847_1115 | -
GOGAT | NADP + 2 L-Glutamate <-> NADPH + 2-Oxoglutarate + L-Glutamine + H+ | cytosol | 1.4.1.13 | mgm:Mmc1_2205 | -
Glutamate Dehydrogenase 2 | H2O + NADP + L-Glutamate <-> NADPH + NH3 + 2-Oxoglutarate + H+ | cytosol | 1.4.1.3, 1.4.1.4 | mgm:Mmc1_2205 or hcp:HCN_1997 or hcb:HCBAA847_2256 | -
2-Oxoglutaramate amidohydrolase | 2-Oxoglutaramate + H2O <-> NH3 + 2-Oxoglutarate | cytosol | 3.5.1.-, 3.5.1.111, 3.5.1.3 | hcb:HCBAA847_0334 | -
GLUN | H2O + L-Glutamine -> NH3 + L-Glutamate | cytosol | 3.5.1.2, 3.5.1.38, 6.3.5.4 | hcb:HCBAA847_0816 or haxi:HAALTHF_04080n or hcb:HCBAA847_0892 or hcp:HCN_1768 or hcp:HCN_1082 or fpj:LA02_629 or cll:CONCH_0305 or fgg:FSB75_02895 | -
Glucosamine--Fructose-6-Phosphate Aminotransferase (Isomerizing) | L-Glutamine + D-fructose-6-phosphate <-> D-Glucosamine phosphate + L-Glutamate | cytosol | 2.6.1.16 | hcb:HCBAA847_1949 or hbv:ABIV_0873 | -
Glutamate-Ammonia Ligase | ATP + NH3 + L-Glutamate -> ADP + Phosphate + L-Glutamine + H+ | cytosol | 6.3.1.2 | hcp:HCN_0374 | -
AS | H2O + ATP + L-Aspartate + L-Glutamine -> L-Asparagine + PPi + AMP + L-Glutamate + 2 H+ | cytosol | 6.3.5.4 | hau:Haur_3359 or dvl:Dvul_3035 | -
ASNN | H2O + L-Asparagine -> NH3 + L-Aspartate | cytosol | 3.5.1.1, 3.5.1.38 | hcp:HCN_0208 | -
ARGSS | L-Aspartate + Citrulline + ATP -> L-Argininosuccinate + PPi + AMP + 2 H+ | cytosol | 6.3.4.5 | hcb:HCBAA847_2274 | -
2-(Nomega-L-arginino)succinate arginine-lyase (fumarate-forming) | L-Argininosuccinate <-> L-Arginine + Fumarate | cytosol | 4.3.2.1 | hcb:HCBAA847_1104 | -
L-Aspartate ammonia-lyase | L-Aspartate <-> NH3 + Fumarate | cytosol | 3.5.1.38, 4.3.1.1 | hcp:HCN_1855 | -
L-ASPARTATE-OXIDASE-RXN | H2O + O2 + L-Aspartate -> NH3 + H2O2 + Oxaloacetate | cytosol | 1.4.3.16, 1.4.3.2 | hcb:HCBAA847_1155 | -
(S)-1-Pyrroline-5-Carboxylate:Nadp+ Oxidoreductase | 2 H2O + NADP + 1-Pyrroline-5-carboxylate -> NADPH + L-Glutamate + H+ | cytosol | 1.5.1.12 | - | -

Genes: hcb:HCBAA847_0816, haxi:HAALTHF_04080n, hcb:HCBAA847_0892, hcp:HCN_1768, hcp:HCN_1082, fpj:LA02_629, cll:CONCH_0305, fgg:FSB75_02895, hcb:HCBAA847_2274, hcp:HCN_1855, mgm:Mmc1_2205, hcp:HCN_1997, hcb:HCBAA847_2256, hau:Haur_3359, dvl:Dvul_3035, hcb:HCBAA847_1104, hcb:HCBAA847_1949, hbv:ABIV_0873, hcb:HCBAA847_1115, hcp:HCN_0208, paru:CYR75_05580, hcb:HCBAA847_0334, hcp:HCN_0374, hcb:HCBAA847_1155

Subsystem: Alanine, aspartate and glutamate metabolism